One subsystem of Path2Models BMID000000141490, a genome-scale metabolic model of Metallosphaera sedula (strain ATCC 51363 / DSM 5348): 35 reactions and 85 genes.
The model assigns no subsystems; reactions are grouped by the KEGG pathway of their KEGG reaction, so a group may be only a fragment of its pathway. Arrows are two-way because the pipeline did not curate directions.

1. Acetyl-CoA:acetyl-CoA C-acetyltransferase, EC 2.3.1.16, 2.3.1.9
   CoA + acetoacetyl-CoA(4-) <=> 2 acetyl-CoA(4-)  (intracellular)
   Genes: MSED_RS01400 or MSED_RS01405 or MSED_RS01990 or MSED_RS02040 or MSED_RS03340
   KEGG R00238

2. pyruvate:ferredoxin 2-oxidoreductase (CoA-acetylating), EC 1.2.7.-, 1.2.7.1
   H(+) + CO(2) + reduced ferredoxin + acetyl-CoA(4-) <=> CoA + oxidized ferredoxin + pyruvate  (intracellular)
   Genes: MSED_RS01585 or MSED_RS01590 or MSED_RS01595 or porB or MSED_RS02590 or MSED_RS02595 or MSED_RS02600 or MSED_RS02605 or MSED_RS06085 or MSED_RS06090 or MSED_RS06095 or MSED_RS05520 or MSED_RS06155 or MSED_RS06160 or MSED_RS07865 or MSED_RS10100 or MSED_RS10285 or MetaCyc_GH1O_321_MONOMER or MetaCyc_GH1O_323_MONOMER or MetaCyc_GH1O_521_MONOMER or MetaCyc_GH1O_522_MONOMER or MetaCyc_GH1O_1216_MONOMER or MetaCyc_GH1O_1614_MONOMER or MetaCyc_GH1O_320_MONOMER
   KEGG R01196

3. pyruvate:thiamin diphosphate acetaldehydetransferase (decarboxylating), EC 1.2.4.1, 2.2.1.6, 4.1.1.1
   H(+) + H(+) + pyruvate + Thiamine diphosphate <=> CO(2) + 2-Hydroxyethyl-ThPP  (intracellular)
   Genes: MSED_RS06155 or MSED_RS06160 or MSED_RS02220 or MSED_RS05255 or MSED_RS09890 or MSED_RS05520 or MSED_RS07865 or MSED_RS10100 or MSED_RS10285 or MSED_RS01585 or MSED_RS01590 or MSED_RS01595 or porB or MSED_RS02590 or MSED_RS02595 or MSED_RS02600 or MSED_RS02605 or MSED_RS06085 or MSED_RS06090 or MSED_RS06095 or MetaCyc_GH1O_1228_MONOMER
   KEGG R00014

4. R03270, EC 1.2.4.1
   H(+) + [Dihydrolipoyllysine-residue acetyltransferase] S-acetyldihydrolipoyllysine + Thiamine diphosphate <=> 2-Hydroxyethyl-ThPP + Enzyme N6-(lipoyl)lysine  (intracellular)
   Genes: MSED_RS06155 or MSED_RS06160 or MSED_RS05520 or MSED_RS07865 or MSED_RS10100 or MSED_RS10285 or MSED_RS01585 or MSED_RS01590 or MSED_RS01595 or porB or MSED_RS02590 or MSED_RS02595 or MSED_RS02600 or MSED_RS02605 or MSED_RS06085 or MSED_RS06090 or MSED_RS06095
   KEGG R03270

5. enzyme N6-(dihydrolipoyl)lysine:NAD+ oxidoreductase, EC 1.8.1.4
   H(+) + NADH(2-) + Enzyme N6-(lipoyl)lysine <=> dihydrolipoylprotein + NAD(+)  (intracellular)
   Genes: MSED_RS05520 or MSED_RS07865 or MSED_RS10100 or MSED_RS10285 or MSED_RS02675 or MSED_RS02680 or MSED_RS06155 or MSED_RS06160 or MSED_RS01585 or MSED_RS01590 or MSED_RS01595 or porB or MSED_RS02590 or MSED_RS02595 or MSED_RS02600 or MSED_RS02605 or MSED_RS06085 or MSED_RS06090 or MSED_RS06095
   KEGG R07618

6. acetyl-CoA:enzyme N6-(dihydrolipoyl)lysine S-acetyltransferase, EC 2.3.1.12
   dihydrolipoylprotein + acetyl-CoA(4-) <=> CoA + [Dihydrolipoyllysine-residue acetyltransferase] S-acetyldihydrolipoyllysine  (intracellular)
   Genes: MSED_RS05520 or MSED_RS06155 or MSED_RS06160 or MSED_RS07865 or MSED_RS10100 or MSED_RS10285 or MSED_RS01585 or MSED_RS01590 or MSED_RS01595 or porB or MSED_RS02590 or MSED_RS02595 or MSED_RS02600 or MSED_RS02605 or MSED_RS06085 or MSED_RS06090 or MSED_RS06095
   KEGG R02569

7. (S)-malate:NAD+ oxidoreductase, EC 1.1.1.299, 1.1.1.37, 1.1.1.38
   H(+) + NADH(2-) + oxaloacetate <=> NAD(+) + (S)-malate  (intracellular)
   Genes: MSED_RS02335
   KEGG R00342

8. (S)-malate hydro-lyase (fumarate-forming), EC 4.2.1.2
   H2O + fumarate(2-) <=> (S)-malate  (intracellular)
   Genes: MSED_RS05650 or MSED_RS05655 or MSED_RS07410 or MetaCyc_GH1O_1131_MONOMER or MetaCyc_GH1O_1477_MONOMER
   KEGG R01082

9. (S)-Malate:NADP+ oxidoreductase(oxaloacetate-decarboxylating), EC 1.1.1.38, 1.1.1.39, 1.1.1.40, 4.1.1.3
   CO(2) + pyruvate + NADPH <=> NADP(+) + (S)-malate  (intracellular)
   Genes: MSED_RS00155 or MSED_RS05335 or MetaCyc_GH1O_469_MONOMER or MetaCyc_GH1O_32_MONOMER or MetaCyc_GH1O_1070_MONOMER
   KEGG R00216

10. acetyl-CoA:glyoxylate C-acetyltransferase (thioester-hydrolysing, carboxymethyl-forming), EC 2.3.3.9, 4.1.3.2
   H2O + acetyl-CoA(4-) + glyoxylate <=> H(+) + CoA + (S)-malate  (intracellular)
   Genes: MSED_RS05275 or MetaCyc_GH1O_1058_MONOMER
   KEGG R00472

11. (S)-malate:NAD+ oxidoreductase (decarboxylating), EC 1.1.1.38, 1.1.1.39, 1.1.1.40, 4.1.1.3
   NAD(+) + (S)-malate <=> NADH(2-) + CO(2) + pyruvate  (intracellular)
   Genes: MSED_RS00155 or MSED_RS05335 or MetaCyc_GH1O_469_MONOMER
   KEGG R00214

12. GTP:oxaloacetate carboxy-lyase (adding GTP;phosphoenolpyruvate-forming), EC 4.1.1.32
   H(+) + oxaloacetate + GTP <=> CO(2) + GDP(2-) + phosphoenolpyruvate  (intracellular)
   Genes: MSED_RS07360 or ppcA or MetaCyc_GH1O_1467_MONOMER
   KEGG R00431

13. ITP:oxaloacetate carboxy-lyase (adding ITP; phosphoenolpyruvate-forming), EC 4.1.1.32, 4.1.1.49
   H(+) + CO(2) + phosphoenolpyruvate + IDP <=> ITP(3-) + oxaloacetate  (intracellular)
   Genes: MSED_RS07360 or ppcA
   KEGG R00726

14. phosphate:oxaloacetate carboxy-lyase (adding phosphate;phosphoenolpyruvate-forming), EC 4.1.1.31
   H(+) + oxaloacetate + phosphate <=> CO(2) + H2O + phosphoenolpyruvate  (intracellular)
   Genes: ppcA or MSED_RS07360
   KEGG R00345

15. ATP:oxaloacetate carboxy-lyase (transphosphorylating;phosphoenolpyruvate-forming), EC 4.1.1.49
   CO(2) + ADP + phosphoenolpyruvate <=> ATP + oxaloacetate  (intracellular)
   Genes: ppcA or MSED_RS07360
   KEGG R00341

16. (S)-malate:NADP+ oxidoreductase, EC 1.1.1.299, 1.1.1.82
   H(+) + oxaloacetate + NADPH <=> NADP(+) + (S)-malate  (intracellular)
   Genes: MSED_RS02335 or MetaCyc_GH1O_469_MONOMER
   KEGG R00343

17. Pyruvate:carbon-dioxide ligase (ADP-forming), EC 6.4.1.1
   pyruvate + ATP + bicarbonate <=> H(+) + oxaloacetate + ADP + phosphate  (intracellular)
   Genes: MetaCyc_GH1O_157_MONOMER
   KEGG R00344

18. ATP:pyruvate 2-O-phosphotransferase, EC 2.7.1.40
   pyruvate + ATP <=> H(+) + ADP + phosphoenolpyruvate  (intracellular)
   Genes: pyk or ndk or MSED_RS02215 or ppsA or MetaCyc_GH1O_1427_MONOMER
   KEGG R00200

19. ATP:pyruvate,water phosphotransferase, EC 2.7.9.2
   H2O + pyruvate + ATP <=> 2 H(+) + AMP + phosphoenolpyruvate + phosphate  (intracellular)
   Genes: MSED_RS02215 or ppsA or pyk or MetaCyc_GH1O_445_MONOMER or MetaCyc_GH1O_1717_MONOMER or MetaCyc_GH1O_2035_MONOMER
   KEGG R00199

20. NTP:pyruvate O2-phosphotransferase, EC 2.7.1.40
   pyruvate + ribonucleoside triphosphate <=> ribonucleoside diphosphate + phosphoenolpyruvate  (intracellular)
   Genes: pyk or MSED_RS02215 or ppsA
   KEGG R02320

21. (R)-Lactaldehyde:NAD+ 2-oxidoreductase, EC 1.2.1.21, 1.2.1.23
   H2O + NAD(+) + (R)-lactaldehyde <=> 2 H(+) + NADH(2-) + (R)-lactate  (intracellular)
   KEGG R01735

22. (R)-Lactate:ferricytochrome-c 2-oxidoreductase, EC 1.1.2.4
   2 H(+) + pyruvate + 2 ferrocytochrome c <=> 2 ferricytochrome c + (R)-lactate  (intracellular)
   Genes: MSED_RS02240 or MSED_RS05665
   KEGG R00197

23. Acetaldehyde:NAD+ oxidoreductase, EC 1.17.1.4, 1.2.1.18, 1.2.1.19, 1.2.1.21, 1.2.1.22, 1.2.1.24, 1.2.1.28, 1.2.1.3, 1.2.1.31, 1.2.1.32, 1.2.1.36, 1.2.1.39, 1.2.1.41, 1.2.1.46, 1.2.1.47, 1.2.1.48, 1.2.1.5, 1.2.1.69, 1.2.1.8, 1.5.1.12
   H2O + acetaldehyde + NAD(+) <=> 2 H(+) + NADH(2-) + acetate  (intracellular)
   Genes: MetaCyc_GH1O_1134_MONOMER or MetaCyc_GH1O_1801_MONOMER
   KEGG R00710

24. Acetyl-CoA hydrolase, EC 3.1.2.1
   H2O + acetyl-CoA(4-) <=> H(+) + CoA + acetate  (intracellular)
   Genes: MSED_RS06180 or MetaCyc_GH1O_1232_MONOMER
   KEGG R00227

25. ATP:acetate adenylyltransferase, EC 6.2.1.1
   H(+) + acetate + ATP <=> diphosphate(3-) + acetyl AMP  (intracellular)
   Genes: MSED_RS01385 or MSED_RS02090 or MSED_RS06540 or acs
   KEGG R00316

26. acetyl adenylate:CoA acetyltransferase, EC 6.2.1.1
   H(+) + AMP + acetyl-CoA(4-) <=> CoA + acetyl AMP  (intracellular)
   Genes: MSED_RS01385 or MSED_RS02090 or MSED_RS06540 or acs
   KEGG R00236

27. Acetyl phosphate phosphohydrolase, EC 3.6.1.7
   H2O + acetyl phosphate(2-) <=> H(+) + acetate + phosphate  (intracellular)
   Genes: MSED_RS08625
   KEGG R00317

28. Acetate:CoA ligase (ADP-forming), EC 6.2.1.13
   CoA + acetate + ATP <=> acetyl-CoA(4-) + ADP + phosphate  (intracellular)
   Genes: MSED_RS01385 or MSED_RS02090 or MSED_RS06540 or acs or MetaCyc_GH1O_1414_MONOMER
   KEGG R00229

29. acetyl-CoA:3-methyl-2-oxobutanoate C-acetyltransferase (thioester-hydrolysing, carboxymethyl-forming), EC 2.3.3.13, 4.1.3.12
   H2O + acetyl-CoA(4-) + 3-methyl-2-oxobutanoate <=> H(+) + CoA + (2S)-2-isopropylmalate(2-)  (intracellular)
   Genes: MSED_RS03175 or lysS or cimA or MetaCyc_GH1O_2128_MONOMER
   KEGG R01213

30. Acetyl-CoA:carbon-dioxide ligase (ADP-forming), EC 6.4.1.2
   H(+) + malonyl-CoA(5-) + ADP + phosphate <=> acetyl-CoA(4-) + ATP + bicarbonate  (intracellular)
   Genes: MSED_RS00770 or MSED_RS00775 or MSED_RS06965
   KEGG R00742

31. Acetyl-CoA:formate C-acetyltransferase, EC 1.97.1.4, 2.3.1.54
   CoA + pyruvate <=> acetyl-CoA(4-) + formate  (intracellular)
   Genes: MSED_RS01585 or MSED_RS01590 or MSED_RS01595 or porB or MSED_RS02590 or MSED_RS02595 or MSED_RS02600 or MSED_RS02605 or MSED_RS05520 or MSED_RS06085 or MSED_RS06090 or MSED_RS06095 or MSED_RS06155 or MSED_RS06160 or MSED_RS07865 or MSED_RS10100 or MSED_RS10285
   KEGG R00212

32. acetyl-CoA:2-oxoglutarate C-acetyltransferase (thioester-hydrolysing, carboxymethyl forming), EC 2.3.3.14, 4.1.3.21
   H2O + 2-oxoglutarate + acetyl-CoA(4-) <=> H(+) + (2R)-homocitrate + CoA  (intracellular)
   Genes: MetaCyc_GH1O_1789_MONOMER
   KEGG R00271

33. acetaldehyde:NAD+ oxidoreductase (CoA-acetylating), EC 1.2.1.10
   H(+) + NADH(2-) + acetyl-CoA(4-) <=> CoA + acetaldehyde + NAD(+)  (intracellular)
   Genes: MetaCyc_GH1O_1134_MONOMER or MetaCyc_GH1O_1801_MONOMER
   KEGG R00228

34. (S)-Lactate:NAD+ oxidoreductase, EC 1.1.1.27
   H(+) + NADH(2-) + pyruvate <=> (S)-lactate + NAD(+)  (intracellular)
   Genes: MetaCyc_GH1O_469_MONOMER
   KEGG R00703

35. Succinate:ubiquinone oxidoreductase, EC 1.3.5.1
   succinate(2-) + Ubiquinone <=> Ubiquinol + fumarate(2-)  (intracellular)
   Genes: MSED_RS03435 or MSED_RS03440 or MSED_RS03445 or MSED_RS05640 or MSED_RS05645
   KEGG R02164

Subsystem: Pyruvate metabolism